Valine, leucine and isoleucine biosynthesis in Yarrowia lipolytica
Subsystem of v4.1.2 (Halion1/dFBA-Y.lipo), a genome-scale metabolic model of Yarrowia lipolytica. It holds 22 reactions and 11 genes.

1. 2-oxo-4-methyl-3-carboxypentanoate decarboxylation, EC 2.6.1.42
   (2S)-2-isopropyl-3-oxosuccinate + H+ -> 4-methyl-2-oxopentanoate + CO2  (mitochondrion)
   Genes: YALI0D01265g
   KEGG R01652
   Note: Reaction included due to orthology and bidirectional BLAST with S. cerevisiae gene, added by getModelFromHomology

2. leucine transaminase, EC 2.6.1.42
   2-oxoglutarate + L-leucine <-> 4-methyl-2-oxopentanoate + L-glutamate  (mitochondrion)
   Genes: YALI0D01265g
   Evidence: PMID 8798704
   KEGG R01090
   Note: Reaction included due to orthology and bidirectional BLAST with S. cerevisiae gene, added by getModelFromHomology

3. isoleucine transaminase, EC 2.6.1.42
   2-oxoglutarate + L-isoleucine <-> (S)-3-methyl-2-oxopentanoate + L-glutamate  (mitochondrion)
   Genes: YALI0D01265g
   Evidence: PMID 8798704
   KEGG R02199
   Note: Reaction included due to orthology and bidirectional BLAST with S. cerevisiae gene, added by getModelFromHomology

4. valine transaminase, mitochondiral, EC 2.6.1.42
   2-oxoglutarate + L-valine <-> 3-methyl-2-oxobutanoate + L-glutamate  (mitochondrion)
   Genes: YALI0D01265g
   Evidence: PMID 9748245
   KEGG R01214
   Note: Reaction included due to orthology and bidirectional BLAST with S. cerevisiae gene, added by getModelFromHomology

5. 2-isopropylmalate synthase, EC 2.3.3.13
   3-methyl-2-oxobutanoate + acetyl-CoA + H2O -> CoA + H+ + 2-isopropylmalate  (mitochondrion)
   Genes: YALI0B07447g
   Evidence: PMID 6090272
   KEGG R01213
   Note: Reaction included due to bidirectional BLAST with S. cerevisiae gene, added by getModelFromHomology

6. 3-isopropylmalate dehydratase, EC 4.2.1.33
   (2R,3S)-3-isopropylmalate <-> 2-isopropylmaleic acid + H2O  (cytoplasm)
   Genes: YALI0B01364g
   Evidence: PMID 3071717
   KEGG R04001
   Note: Reaction included due to orthology and bidirectional BLAST with S. cerevisiae gene, added by getModelFromHomology

7. 2-isopropylmalate hydratase, EC 4.2.1.33
   2-isopropylmaleic acid + H2O <-> 2-isopropylmalate  (cytoplasm)
   Genes: YALI0B01364g
   Evidence: PMID 3071717
   KEGG R03968
   Note: Reaction included due to orthology and bidirectional BLAST with S. cerevisiae gene, added by getModelFromHomology

8. 3-isopropylmalate dehydrogenase, EC 1.1.1.85
   (2R,3S)-3-isopropylmalate + NAD -> (2S)-2-isopropyl-3-oxosuccinate + H+ + NADH  (cytoplasm)
   Genes: YALI0C00407g
   Evidence: PMID 6297759
   KEGG R04426
   Note: Identified by MENECO to produce biomass components

9. 2-oxo-4-methyl-3-carboxypentanoate decarboxylation, EC 2.6.1.42
   (2S)-2-isopropyl-3-oxosuccinate + H+ -> 4-methyl-2-oxopentanoate + CO2  (cytoplasm)
   Genes: YALI0F19910g
   KEGG R01652
   Note: Reaction included due to orthology and bidirectional BLAST with S. cerevisiae gene, added by getModelFromHomology

10. leucine transaminase, EC 2.6.1.42
   2-oxoglutarate + L-leucine <-> 4-methyl-2-oxopentanoate + L-glutamate  (cytoplasm)
   Genes: YALI0F19910g
   Evidence: PMID 9748245
   KEGG R01090
   Note: Reaction included due to orthology and bidirectional BLAST with S. cerevisiae gene, added by getModelFromHomology

11. isoleucine transaminase, EC 2.6.1.42
   2-oxoglutarate + L-isoleucine <-> (S)-3-methyl-2-oxopentanoate + L-glutamate  (cytoplasm)
   Genes: YALI0F19910g
   Evidence: PMID 8798704
   KEGG R02199
   Note: Reaction included due to orthology and bidirectional BLAST with S. cerevisiae gene, added by getModelFromHomology

12. valine transaminase, EC 2.6.1.42
   2-oxoglutarate + L-valine <-> 3-methyl-2-oxobutanoate + L-glutamate  (cytoplasm)
   Genes: YALI0F19910g
   Evidence: PMID 9748245
   KEGG R01214
   Note: Reaction included due to orthology and bidirectional BLAST with S. cerevisiae gene, added by getModelFromHomology

13. 2-isopropylmalate synthase, EC 2.3.3.13
   3-methyl-2-oxobutanoate + acetyl-CoA + H2O -> 2-isopropylmalate + CoA + H+  (cytoplasm)
   Genes: YALI0B07447g
   Evidence: PMID 6090272
   KEGG R01213
   Note: Reaction included due to bidirectional BLAST with S. cerevisiae gene, added by getModelFromHomology

14. acetolactate synthase, EC 2.2.1.6
   H+ + 2 pyruvate -> 2-acetyllactic acid + CO2  (mitochondrion)
   Genes: YALI0C00253g or (YALI0C09636g and YALI0C00253g)
   Evidence: PMID 8972574
   KEGG R00006
   Note: Reaction included due to orthology and bidirectional BLAST with S. cerevisiae gene, added by getModelFromHomology, manual curated grRules

15. acetohydroxy acid isomeroreductase, EC 1.1.1.86
   2-acetyllactic acid + H+ + NADPH -> (R)-2,3-dihydroxy-3-methylbutanoate + NADP(+)  (mitochondrion)
   Genes: YALI0D03135g
   Evidence: PMID 8972574
   Note: Reaction included due to orthology and bidirectional BLAST with S. cerevisiae gene, added by getModelFromHomology

16. dihydroxy-acid dehydratase (2,3-dihydroxy-3-methylbutanoate), EC 4.2.1.9
   (R)-2,3-dihydroxy-3-methylbutanoate -> 3-methyl-2-oxobutanoate + H2O  (mitochondrion)
   Genes: YALI0C23408g
   Evidence: PMID 14576278
   KEGG R04441
   Note: Reaction included due to orthology and bidirectional BLAST with S. cerevisiae gene, added by getModelFromHomology

17. L-serine deaminase, EC 4.3.1.17, 4.3.1.19
   L-serine -> ammonium + pyruvate  (cytoplasm)
   Genes: YALI0E10307g
   Evidence: PMID 2194168
   Note: Reaction included due to bidirectional BLAST with S. cerevisiae gene, added by getModelFromHomology

18. L-threonine deaminase, EC 4.3.1.17, 4.3.1.19
   L-threonine -> 2-oxobutanoate + ammonium  (cytoplasm)
   Genes: YALI0E10307g
   Evidence: PMID 1628804
   Note: Reaction included due to bidirectional BLAST with S. cerevisiae gene, added by getModelFromHomology

19. L-threonine deaminase, EC 4.3.1.19
   L-threonine -> 2-oxobutanoate + ammonium  (mitochondrion)
   Genes: YALI0D02497g
   Evidence: PMID 3289762
   Note: Reaction included due to orthology and bidirectional BLAST with S. cerevisiae gene, added by getModelFromHomology

20. 2-aceto-2-hydroxybutanoate synthase, EC 2.2.1.6
   2-oxobutanoate + H+ + pyruvate -> (S)-2-acetyl-2-hydroxybutanoate + CO2  (mitochondrion)
   Genes: YALI0C00253g or (YALI0C09636g and YALI0C00253g)
   Evidence: PMID 8972574
   KEGG R08648
   Note: Reaction included due to orthology and bidirectional BLAST with S. cerevisiae gene, added by getModelFromHomology, manual curated grRules

21. ketol-acid reductoisomerase (2-aceto-2-hydroxybutanoate), EC 1.1.1.86
   (S)-2-acetyl-2-hydroxybutanoate + H+ + NADPH -> (2R,3R)-2,3-dihydroxy-3-methylpentanoate + NADP(+)  (mitochondrion)
   Genes: YALI0D03135g
   Evidence: PMID 3027658
   Note: Reaction included due to orthology and bidirectional BLAST with S. cerevisiae gene, added by getModelFromHomology

22. dihydroxy-acid dehydratase (2,3-dihydroxy-3-methylpentanoate), EC 4.2.1.9
   (2R,3R)-2,3-dihydroxy-3-methylpentanoate -> (S)-3-methyl-2-oxopentanoate + H2O  (mitochondrion)
   Genes: YALI0C23408g
   Evidence: PMID 14576278
   KEGG R05070
   Note: Reaction included due to orthology and bidirectional BLAST with S. cerevisiae gene, added by getModelFromHomology

Genes: YALI0C00253g, YALI0C09636g, YALI0B01364g, YALI0B07447g, YALI0F19910g, YALI0D01265g, YALI0C00407g, YALI0D03135g, YALI0C23408g, YALI0E10307g, YALI0D02497g